agita_genomic (mishakula-group/Dechloromonas_agitata_GSM): tetradecanoate biosynthesis (mitochondria)
Organism: an organism or community that the file does not name
62 reactions and 15 genes.

1. (3R)-3-Hydroxybutanoyl-[acyl-carrier-protein] hydro-lyase (3HAD40_1), EC 4.2.1.59, 4.2.1.58, 4.2.1.60, 4.2.1.61
   (R)-3-Hydroxybutanoyl-[acyl-carrier protein]-c0 => H2O-c0 + But-2-enoyl-[acyl-carrier protein]-c0  (cytosol)
   Genes: NZ_KI912532_1_2838980_2838549
   KEGG R04428; MetaNetX MNXR94886

2. Butyryl-[acyl-carrier protein]:malonyl-CoA C-acyltransferase(decarboxylating, oxoacyl- and enoyl-reducing and thioester-hydrolysing) (rxn05353_c0), EC 1.3.1.10, 1.3.1.104, 1.3.1.39
   H+-c0 + NADPH-c0 + But-2-enoyl-[acyl-carrier protein]-c0 => NADP-c0 + Butyryl-ACP  (cytosol)
   Genes: NZ_KI912532_1_2784610_2785392
   KEGG R04430; MetaNetX MNXR108884

3. butyryl-[acyl-carrier protein]:malonyl-[acyl-carrier-protein] C-acyltransferase (decarboxylating) (rxn05346_c0), EC 2.3.1.179, 2.3.1.41
   H+-c0 + Butyryl-ACP + Malonyl-acyl-carrierprotein--c0 => CO2-c0 + 3-Oxohexanoyl-[acp]-c0 + ACP-c0  (cytosol)
   Genes: NZ_KI912532_1_2278586_2280244 or NZ_KI912532_1_2698540_2699496 or NZ_KI912532_1_2701574_2702806 or NZ_KI912532_1_3248902_3250452 or NZ_KI912532_1_615450_613840 or NZ_KI912532_1_937636_936392
   KEGG R04952; MetaNetX MNXR109245

4. (3R)-3-Hydroxyhexanoyl-[acyl-carrier-protein]:NADP+ oxidoreductase (3OAR60), EC 1.1.1.100
   NADP-c0 + D-3-Hydroxyhexanoyl-[acp]-c0 <=> H+-c0 + NADPH-c0 + 3-Oxohexanoyl-[acp]-c0  (cytosol)
   Genes: NZ_KI912532_1_1567951_1567211 or NZ_KI912532_1_2278586_2280244 or NZ_KI912532_1_2700445_2701182 or NZ_KI912532_1_3248902_3250452 or NZ_KI912532_1_615450_613840
   KEGG R04953; MetaNetX MNXR94952

5. (3R)-3-Hydroxypalmitoyl-[acyl-carrier-protein]:NADP+ oxidoreductase (3OAR160), EC 1.1.1.100
   NADP-c0 + R-3-hydroxypalmitoyl-acyl-carrierprotein--c0 <=> H+-c0 + NADPH-c0 + 3-oxohexadecanoyl-acp-c0  (cytosol)
   Genes: NZ_KI912532_1_1567951_1567211 or NZ_KI912532_1_2278586_2280244 or NZ_KI912532_1_2700445_2701182 or NZ_KI912532_1_3248902_3250452 or NZ_KI912532_1_615450_613840
   KEGG R04543; MetaNetX MNXR94946

6. (3R)-3-Hydroxydecanoyl-[acyl-carrier-protein]:NADP+ oxidoreductase (3OAR100), EC 1.1.1.100
   H+-c0 + NADPH-c0 + 3-oxodecanoyl-acp-c0 => NADP-c0 + (R)-3-Hydroxydecanoyl-[acyl-carrier protein]-c0  (cytosol)
   Genes: NZ_KI912532_1_1567951_1567211 or NZ_KI912532_1_2278586_2280244 or NZ_KI912532_1_2700445_2701182 or NZ_KI912532_1_3248902_3250452 or NZ_KI912532_1_615450_613840
   KEGG R04534; MetaNetX MNXR94941

7. (3R)-3-Hydroxybutanoyl-[acyl-carrier-protein] hydro-lyase (3HAD100), EC 2.3.1.86
   (R)-3-Hydroxydecanoyl-[acyl-carrier protein]-c0 <=> H2O-c0 + (2E)-Decenoyl-[acp]-c0  (cytosol)
   Genes: NZ_KI912532_1_2278586_2280244 or NZ_KI912532_1_2838980_2838549 or NZ_KI912532_1_3248902_3250452 or NZ_KI912532_1_615450_613840
   KEGG R04535; MetaNetX MNXR94876

8. (3R)-3-Hydroxybutanoyl-[acyl-carrier-protein] hydro-lyase (3HAD60), EC 2.3.1.86
   D-3-Hydroxyhexanoyl-[acp]-c0 <=> H2O-c0 + (2E)-Hexenoyl-[acp]-c0  (cytosol)
   Genes: NZ_KI912532_1_2278586_2280244 or NZ_KI912532_1_2838980_2838549 or NZ_KI912532_1_3248902_3250452 or NZ_KI912532_1_615450_613840
   KEGG R04954; MetaNetX MNXR94887

9. (3R)-3-Hydroxypalmitoyl-[acyl-carrier-protein] hydro-lyase (3HAD160), EC 2.3.1.86
   R-3-hydroxypalmitoyl-acyl-carrierprotein--c0 <=> H2O-c0 + (2E)-Hexadecenoyl-[acp]-c0  (cytosol)
   Genes: NZ_KI912532_1_2278586_2280244 or NZ_KI912532_1_2838980_2838549 or NZ_KI912532_1_3248902_3250452 or NZ_KI912532_1_615450_613840
   KEGG R04544; MetaNetX MNXR94881

10. (3R)-3-Hydroxypalmitoyl-[acyl-carrier-protein] hydro-lyase (3HAD140), EC 2.3.1.86
   (R)-3-Hydroxytetradecanoyl-[acyl-carrier-protein]-c0 <=> H2O-c0 + (2E)-Tetradecenoyl-[acp]-c0  (cytosol)
   Genes: NZ_KI912532_1_2278586_2280244 or NZ_KI912532_1_2838980_2838549 or NZ_KI912532_1_3248902_3250452 or NZ_KI912532_1_615450_613840
   KEGG R04568; MetaNetX MNXR94879

11. Dodecanoyl-[acyl-carrier-protein] hydrolase (rxn06556_c0), EC 3.1.2.21
   H2O-c0 + Dodecanoyl-ACP => H+-c0 + ACP-c0 + ddca  (cytosol)
   Genes: NZ_KI912532_1_143149_141098 or NZ_KI912532_1_2024829_2026937 or NZ_KI912532_1_224895_222478 or NZ_KI912532_1_2482969_2480840 or NZ_KI912532_1_2550256_2552613
   KEGG R04014; MetaNetX MNXR108591

12. (3R)-3-Hydroxybutanoyl-[acyl-carrier protein]:NADP+ oxidoreductase (3OAR40_1), EC 1.1.1.100
   NADP-c0 + (R)-3-Hydroxybutanoyl-[acyl-carrier protein]-c0 <=> H+-c0 + NADPH-c0 + Acetoacetyl-ACP-c0  (cytosol)
   Genes: NZ_KI912532_1_1567951_1567211 or NZ_KI912532_1_2278586_2280244 or NZ_KI912532_1_2700445_2701182 or NZ_KI912532_1_3248902_3250452 or NZ_KI912532_1_615450_613840
   KEGG R04533; MetaNetX MNXR94951

13. (3R)-3-Hydroxydodecanoyl-[acyl-carrier-protein]:NADP+ oxidoreductase (3OAR120), EC 1.1.1.100
   NADP-c0 + D-3-Hydroxydodecanoyl-[acp]-c0 <=> H+-c0 + NADPH-c0 + 3-oxododecanoyl-acp-c0  (cytosol)
   Genes: NZ_KI912532_1_1567951_1567211 or NZ_KI912532_1_2278586_2280244 or NZ_KI912532_1_2700445_2701182 or NZ_KI912532_1_3248902_3250452 or NZ_KI912532_1_615450_613840
   KEGG R04964; MetaNetX MNXR94942

14. (3R)-3-Hydroxyoctanoyl-[acyl-carrier-protein]:NADP+ oxidoreductase (3OAR80), EC 1.1.1.100
   NADP-c0 + (R)-3-Hydroxyoctanoyl-[acyl-carrier protein]-c0 <=> H+-c0 + NADPH-c0 + 3-oxooctanoyl-acp-c0  (cytosol)
   Genes: NZ_KI912532_1_1567951_1567211 or NZ_KI912532_1_2278586_2280244 or NZ_KI912532_1_2700445_2701182 or NZ_KI912532_1_3248902_3250452 or NZ_KI912532_1_615450_613840
   KEGG R04536; MetaNetX MNXR94953

15. (3R)-3-Hydroxytetradecanoyl-[acyl-carrier-protein]:NADP+ oxidoreductase (3OAR140), EC 1.1.1.100
   NADP-c0 + (R)-3-Hydroxytetradecanoyl-[acyl-carrier-protein]-c0 <=> H+-c0 + NADPH-c0 + 3-oxotetradecanoyl-acp-c0  (cytosol)
   Genes: NZ_KI912532_1_1567951_1567211 or NZ_KI912532_1_2278586_2280244 or NZ_KI912532_1_2700445_2701182 or NZ_KI912532_1_3248902_3250452 or NZ_KI912532_1_615450_613840
   KEGG R04566; MetaNetX MNXR94944

16. Octanoyl-[acyl-carrier protein]:malonyl-[acyl-carrier-protein] C-acyltransferase (decarboxylating) (rxn05343_c0), EC 2.3.1.179, 2.3.1.41
   H+-c0 + Octanoyl-ACP + Malonyl-acyl-carrierprotein--c0 => CO2-c0 + 3-oxodecanoyl-acp-c0 + ACP-c0  (cytosol)
   Genes: NZ_KI912532_1_2278586_2280244 or NZ_KI912532_1_2698540_2699496 or NZ_KI912532_1_2701574_2702806 or NZ_KI912532_1_3248902_3250452 or NZ_KI912532_1_615450_613840 or NZ_KI912532_1_937636_936392
   KEGG R04960; MetaNetX MNXR109251

17. Tetradecanoyl-[acyl-carrier protein]:malonyl-[acyl-carrier-protein] C-acyltransferase (decarboxylating) (rxn05344_c0), EC 2.3.1.179, 2.3.1.41
   H+-c0 + Myristoyl-ACP + Malonyl-acyl-carrierprotein--c0 => CO2-c0 + 3-oxohexadecanoyl-acp-c0 + ACP-c0  (cytosol)
   Genes: NZ_KI912532_1_2278586_2280244 or NZ_KI912532_1_2698540_2699496 or NZ_KI912532_1_2701574_2702806 or NZ_KI912532_1_3248902_3250452 or NZ_KI912532_1_615450_613840 or NZ_KI912532_1_937636_936392
   KEGG R04968; MetaNetX MNXR109257

18. dodecanoyl-[acyl-carrier-protein]:malonyl-[acyl-carrier-protein] C-acyltransferase (decarboxylating) (rxn05345_c0), EC 2.3.1.179, 2.3.1.41
   H+-c0 + Dodecanoyl-ACP + Malonyl-acyl-carrierprotein--c0 => CO2-c0 + 3-oxotetradecanoyl-acp-c0 + ACP-c0  (cytosol)
   Genes: NZ_KI912532_1_2278586_2280244 or NZ_KI912532_1_2698540_2699496 or NZ_KI912532_1_2701574_2702806 or NZ_KI912532_1_3248902_3250452 or NZ_KI912532_1_615450_613840 or NZ_KI912532_1_937636_936392
   KEGG R04726; MetaNetX MNXR109082

19. Acyl-[acyl-carrier-protein]:malonyl-[acyl-carrier-protein] C-acyltransferase (decarboxylating) (KAS14), EC 2.3.1.179, 2.3.1.41
   H+-c0 + Malonyl-acyl-carrierprotein--c0 + Acetyl-ACP-c0 => CO2-c0 + Acetoacetyl-ACP-c0 + ACP-c0  (cytosol)
   Genes: NZ_KI912532_1_2278586_2280244 or NZ_KI912532_1_2698540_2699496 or NZ_KI912532_1_2701574_2702806 or NZ_KI912532_1_3248902_3250452 or NZ_KI912532_1_615450_613840 or NZ_KI912532_1_937636_936392
   KEGG R04355; MetaNetX MNXR100912

20. Decanoyl-[acyl-carrier protein]:malonyl-[acyl-carrier-protein] C-acyltransferase (decarboxylating) (rxn05348_c0), EC 2.3.1.179, 2.3.1.41
   H+-c0 + Decanoyl-ACP + Malonyl-acyl-carrierprotein--c0 => CO2-c0 + 3-oxododecanoyl-acp-c0 + ACP-c0  (cytosol)
   Genes: NZ_KI912532_1_2278586_2280244 or NZ_KI912532_1_2698540_2699496 or NZ_KI912532_1_2701574_2702806 or NZ_KI912532_1_3248902_3250452 or NZ_KI912532_1_615450_613840 or NZ_KI912532_1_937636_936392
   KEGG R04963; MetaNetX MNXR109254

21. hexanoyl-[acyl-carrier protein]:malonyl-[acyl-carrier-protein] C-acyltransferase (decarboxylating) (rxn05350_c0), EC 2.3.1.179, 2.3.1.41
   H+-c0 + Hexanoyl-ACP + Malonyl-acyl-carrierprotein--c0 => CO2-c0 + 3-oxooctanoyl-acp-c0 + ACP-c0  (cytosol)
   Genes: NZ_KI912532_1_2278586_2280244 or NZ_KI912532_1_2698540_2699496 or NZ_KI912532_1_2701574_2702806 or NZ_KI912532_1_3248902_3250452 or NZ_KI912532_1_615450_613840 or NZ_KI912532_1_937636_936392
   KEGG R04957; MetaNetX MNXR109248

22. Octanoyl-[acyl-carrier protein]:malonyl-CoA C-acyltransferase(decarboxylating, oxoacyl- and enoyl-reducing and thioester-hydrolysing) (rxn05352_c0), EC 2.3.1.85, 2.3.1.86
   H+-c0 + NADPH-c0 + (2E)-Octenoyl-[acp]-c0 => NADP-c0 + Octanoyl-ACP  (cytosol)
   Genes: NZ_KI912532_1_2278586_2280244 or NZ_KI912532_1_2784610_2785392 or NZ_KI912532_1_3248902_3250452 or NZ_KI912532_1_615450_613840
   KEGG R04959; MetaNetX MNXR109250

23. fatty-acyl-ACP hydrolase (rxn08438_c0), EC 3.1.2.14
   H2O-c0 + Octanoyl-ACP => H+-c0 + ACP-c0 + octanoate-c0  (cytosol)
   KEGG R08157; MetaNetX MNXR111734

24. Hexadecanoyl-[acyl-carrier protein:malonyl-CoA C-acyltransferase(decarboxylating, oxoacyl- and enoyl-reducing and thioester-hydrolysing) (rxn05354_c0), EC 2.3.1.85, 2.3.1.86
   H+-c0 + NADPH-c0 + (2E)-Hexadecenoyl-[acp]-c0 => NADP-c0 + hexadecanoyl-acp  (cytosol)
   Genes: NZ_KI912532_1_2278586_2280244 or NZ_KI912532_1_2784610_2785392 or NZ_KI912532_1_3248902_3250452 or NZ_KI912532_1_615450_613840
   KEGG R04970; MetaNetX MNXR109259

25. Tetradecanoyl-[acyl-carrier protein]:malonyl-CoA C-acyltransferase(decarboxylating, oxoacyl- and enoyl-reducing and thioester-hydrolysing) (rxn05351_c0), EC 2.3.1.85, 2.3.1.86
   NADP-c0 + Myristoyl-ACP => H+-c0 + NADPH-c0 + (2E)-Tetradecenoyl-[acp]-c0  (cytosol)
   Genes: NZ_KI912532_1_2278586_2280244 or NZ_KI912532_1_2784610_2785392 or NZ_KI912532_1_3248902_3250452 or NZ_KI912532_1_615450_613840
   KEGG R04967; MetaNetX MNXR109256 Closed in the default model.

26. Dodecanoyl-[acyl-carrier protein]: malonyl-CoA C-acyltransferase(decarboxylating, oxoacyl- and enoyl-reducing and thioester-hydrolysing) (rxn05355_c0), EC 2.3.1.85, 2.3.1.86
   H+-c0 + NADPH-c0 + (2E)-Dodecenoyl-[acp]-c0 => NADP-c0 + Dodecanoyl-ACP  (cytosol)
   Genes: NZ_KI912532_1_2278586_2280244 or NZ_KI912532_1_2784610_2785392 or NZ_KI912532_1_3248902_3250452 or NZ_KI912532_1_615450_613840
   KEGG R04725; MetaNetX MNXR109081

27. 3-oxoacyl-[acyl-carrier-protein] reductase (n-C12:1) (rxn07987_c0), EC 1.1.1.100
   H+-c0 + NADPH-c0 + 3-oxo-cis-dodec-5-enoyl-[acyl-carrier protein]-c0 <=> NADP-c0 + (R)-3-hydroxy-cis-dodec-5-enoyl-[acyl-carrier protein]-c0  (cytosol)
   Genes: NZ_KI912532_1_1567951_1567211 or NZ_KI912532_1_2700445_2701182

28. 3-hydroxyacyl-[acyl-carrier-protein] dehydratase (n-C12:1) (rxn07976_c0), EC 4.2.1.59, 4.2.1.58, 4.2.1.60, 4.2.1.61
   (R)-3-hydroxy-cis-dodec-5-enoyl-[acyl-carrier protein]-c0 => H2O-c0 + trans-3-cis-5-dodecenoyl-[acyl-carrier protein]-c0  (cytosol)
   Genes: NZ_KI912532_1_2838980_2838549

29. (3R)-3-Hydroxypalmitoyl-[acyl-carrier protein] hydro-lyase (rxn06698_c0), EC 4.2.1.59, 4.2.1.58, 4.2.1.60, 4.2.1.61
   R-3-hydroxypalmitoyl-acyl-carrierprotein--c0 <=> H2O-c0 + 2-Hexadecenoyl-[acyl-carrier protein]  (cytosol)
   Genes: NZ_KI912532_1_2838980_2838549

30. 3-hydroxyacyl-[acyl-carrier-protein] dehydratase (n-C4:0) (rxn07981_c0), EC 4.2.1.59, 4.2.1.58, 4.2.1.60, 4.2.1.61
   (R)-3-Hydroxyacyl-[acyl-carrier protein]-c0 <=> H2O-c0 + But-2-enoyl-[acyl-carrier protein]-c0  (cytosol)
   Genes: NZ_KI912532_1_2838980_2838549

31. fatty-acyl-ACP hydrolase (rxn08433_c0), EC 3.1.2.14
   H2O-c0 + Decanoyl-ACP => H+-c0 + ACP-c0 + Decanoate  (cytosol)
   KEGG R08158; MetaNetX MNXR111735

32. Decanoyl-[acyl-carrier protein]:malonyl-CoA C-acyltransferase(decarboxylating, oxoacyl- and enoyl-reducing and thioester-hydrolysing) (rxn05356_c0), EC 2.3.1.85, 2.3.1.86
   H+-c0 + NADPH-c0 + (2E)-Decenoyl-[acp]-c0 => NADP-c0 + Decanoyl-ACP  (cytosol)
   Genes: NZ_KI912532_1_2278586_2280244 or NZ_KI912532_1_2784610_2785392 or NZ_KI912532_1_3248902_3250452 or NZ_KI912532_1_615450_613840
   KEGG R04962; MetaNetX MNXR109253

33. 3-oxoacyl-[acyl-carrier-protein] reductase (n-C14:1) (rxn07989_c0), EC 1.1.1.100
   H+-c0 + NADPH-c0 + 3-oxo-cis-myristol-7-eoyl-[acyl-carrier protein]-c0 <=> NADP-c0 + (R)-3-hydroxy-cis-myristol-7-eoyl-[acyl-carrier protein]-c0  (cytosol)
   Genes: NZ_KI912532_1_1567951_1567211 or NZ_KI912532_1_2700445_2701182

34. 3-hydroxyacyl-[acyl-carrier-protein] dehydratase (n-C14:1) (rxn07977_c0), EC 4.2.1.59, 4.2.1.58, 4.2.1.60, 4.2.1.61
   (R)-3-hydroxy-cis-myristol-7-eoyl-[acyl-carrier protein]-c0 => H2O-c0 + trans-3-cis-7-myristoleoyl-[acyl-carrier protein]-c0  (cytosol)
   Genes: NZ_KI912532_1_2838980_2838549

35. fatty-acyl-ACP hydrolase (rxn08434_c0), EC 3.1.2.14
   H2O-c0 + Myristoyl-ACP => H+-c0 + ACP-c0 + Myristic acid  (cytosol)
   KEGG R08159; MetaNetX MNXR111736

36. Hexanoyl-[acyl-carrier protein]:oxoacyl- and enoyl-reducing and thioester-hydrolysing) (rxn05357_c0), EC 2.3.1.85, 2.3.1.86
   H+-c0 + NADPH-c0 + (2E)-Hexenoyl-[acp]-c0 => NADP-c0 + Hexanoyl-ACP  (cytosol)
   Genes: NZ_KI912532_1_2278586_2280244 or NZ_KI912532_1_2784610_2785392 or NZ_KI912532_1_3248902_3250452 or NZ_KI912532_1_615450_613840
   KEGG R04956; MetaNetX MNXR109247

37. 3-oxoacyl-[acyl-carrier-protein] reductase (n-C16:1) (rxn07991_c0), EC 1.1.1.100
   H+-c0 + NADPH-c0 + 3-oxo-cis-palm-9-eoyl-[acyl-carrier protein]-c0 <=> NADP-c0 + (R)-3-hydroxy-cis-palm-9-eoyl-[acyl-carrier protein]-c0  (cytosol)
   Genes: NZ_KI912532_1_1567951_1567211 or NZ_KI912532_1_2700445_2701182

38. 3-hydroxyacyl-[acyl-carrier-protein] dehydratase (n-C16:1) (rxn07978_c0), EC 4.2.1.59, 4.2.1.58, 4.2.1.60, 4.2.1.61
   (R)-3-hydroxy-cis-palm-9-eoyl-[acyl-carrier protein]-c0 => H2O-c0 + trans-3-cis-9-palmitoleoyl-[acyl-carrier protein]-c0  (cytosol)
   Genes: NZ_KI912532_1_2838980_2838549

39. fatty-acyl-ACP hydrolase (rxn09456_c0), EC 3.1.2.14
   H2O-c0 + Octadecanoyl-ACP => H+-c0 + ACP-c0 + ocdca-c0  (cytosol)

40. Acyl-[acyl-carrier protein]:NADP+ oxidoreductase (A-specific) (rxn05995_c0), EC 1.3.1.10, 1.3.1.104, 1.3.1.39
   H+-c0 + NADPH-c0 + trans-2,3-Dehydroacyl-[acyl-carrier protein] => NADP-c0 + Acyl-[acyl-carrier protein]  (cytosol)
   Genes: NZ_KI912532_1_2784610_2785392
   KEGG R01404; MetaNetX MNXR106971

41. 3-oxoacyl-[acyl-carrier-protein] reductase (n-C18:0) (rxn07992_c0), EC 1.1.1.100
   H+-c0 + NADPH-c0 + 3-Oxooctadecanoyl-[acyl-carrier protein]-c0 <=> NADP-c0 + R-3-Hydroxyoctadecanoyl-acyl-carrierprotein--c0  (cytosol)
   Genes: NZ_KI912532_1_1567951_1567211 or NZ_KI912532_1_2700445_2701182

42. 3-hydroxyacyl-[acyl-carrier-protein] dehydratase (n-C18:0) (3HAD180), EC 4.2.1.59, 4.2.1.58, 4.2.1.60, 4.2.1.61
   R-3-Hydroxyoctadecanoyl-acyl-carrierprotein--c0 => H2O-c0 + trans-octadec-2-enoyl-[acyl-carrier protein]  (cytosol)
   Genes: NZ_KI912532_1_2838980_2838549
   KEGG R07764; MetaNetX MNXR94883

43. RXN-9548 (rxn34724_c0), EC 3.1.2.14
   H2O-c0 + Stearoyl-[acyl-carrier protein] => H+-c0 + ACP-c0 + ocdca-c0  (cytosol)

44. 3-oxoacyl-[acyl-carrier-protein] reductase (n-C18:1) (rxn07993_c0), EC 1.1.1.100
   H+-c0 + NADPH-c0 + 3-oxo-cis-vacc-11-enoyl-[acyl-carrier protein]-c0 <=> NADP-c0 + (R)-3-hydroxy-cis-vacc-11-enoyl-[acyl-carrier protein]-c0  (cytosol)
   Genes: NZ_KI912532_1_1567951_1567211 or NZ_KI912532_1_2700445_2701182

45. 3-hydroxyacyl-[acyl-carrier-protein] dehydratase (n-C18:1) (rxn07980_c0), EC 4.2.1.59, 4.2.1.58, 4.2.1.60, 4.2.1.61
   (R)-3-hydroxy-cis-vacc-11-enoyl-[acyl-carrier protein]-c0 => H2O-c0 + trans-3-cis-11-vacceoyl-[acyl-carrier protein]-c0  (cytosol)
   Genes: NZ_KI912532_1_2838980_2838549

46. enoyl-[acyl-carrier-protein] reductase (NADPH) (n-C18:1) (rxn08399_c0), EC 1.3.1.10, 1.3.1.104, 1.3.1.39
   H+-c0 + NADPH-c0 + trans-3-cis-11-vacceoyl-[acyl-carrier protein]-c0 <=> NADP-c0 + Octadecenoyl-ACP  (cytosol)
   Genes: NZ_KI912532_1_2784610_2785392

47. enoyl-[acyl-carrier-protein] reductase (NADPH) (n-C12:1) (rxn08387_c0), EC 1.3.1.10, 1.3.1.104, 1.3.1.39
   H+-c0 + NADPH-c0 + trans-3-cis-5-dodecenoyl-[acyl-carrier protein]-c0 <=> NADP-c0 + cis-dodec-5-enoyl-[acyl-carrier protein]  (cytosol)
   Genes: NZ_KI912532_1_2784610_2785392

48. 3-oxoacyl-[acyl-carrier-protein] synthase (n-C14:1) (rxn07998_c0), EC 2.3.1.179, 2.3.1.41
   H+-c0 + Malonyl-acyl-carrierprotein--c0 + cis-dodec-5-enoyl-[acyl-carrier protein] => CO2-c0 + ACP-c0 + 3-oxo-cis-myristol-7-eoyl-[acyl-carrier protein]-c0  (cytosol)
   Genes: NZ_KI912532_1_2701574_2702806 or NZ_KI912532_1_937636_936392

49. enoyl-[acyl-carrier-protein] reductase (NADPH) (n-C14:1) (rxn08391_c0), EC 1.3.1.10, 1.3.1.104, 1.3.1.39
   H+-c0 + NADPH-c0 + trans-3-cis-7-myristoleoyl-[acyl-carrier protein]-c0 <=> NADP-c0 + Tetradecenoyl-ACP  (cytosol)
   Genes: NZ_KI912532_1_2784610_2785392

50. 3-oxoacyl-[acyl-carrier-protein] synthase (n-C16:1) (rxn08000_c0), EC 2.3.1.179, 2.3.1.41
   H+-c0 + Malonyl-acyl-carrierprotein--c0 + Tetradecenoyl-ACP => CO2-c0 + ACP-c0 + 3-oxo-cis-palm-9-eoyl-[acyl-carrier protein]-c0  (cytosol)
   Genes: NZ_KI912532_1_2701574_2702806 or NZ_KI912532_1_937636_936392

51. trans hexadecenoyl-[acp] reductase (NADPH, B-specific) (rxn08393_c0), EC 1.3.1.10, 1.3.1.104, 1.3.1.39
   H+-c0 + NADPH-c0 + (2E)-Hexadecenoyl-[acp]-c0 <=> NADP-c0 + Palmitoyl-ACP  (cytosol)
   Genes: NZ_KI912532_1_2784610_2785392

52. 3-oxoacyl-[acyl-carrier-protein] synthase (n-C18:0) (rxn08001_c0), EC 2.3.1.179, 2.3.1.41
   H+-c0 + Malonyl-acyl-carrierprotein--c0 + Palmitoyl-ACP => CO2-c0 + ACP-c0 + 3-Oxooctadecanoyl-[acyl-carrier protein]-c0  (cytosol)
   Genes: NZ_KI912532_1_2701574_2702806 or NZ_KI912532_1_937636_936392

53. enoyl-[acyl-carrier-protein] reductase (NADPH) (n-C16:1) (rxn08395_c0), EC 1.3.1.10, 1.3.1.104, 1.3.1.39
   H+-c0 + NADPH-c0 + trans-3-cis-9-palmitoleoyl-[acyl-carrier protein]-c0 <=> NADP-c0 + Hexadecenoyl-ACP  (cytosol)
   Genes: NZ_KI912532_1_2784610_2785392

54. 3-oxoacyl-[acyl-carrier-protein] synthase (n-C18:1) (rxn08002_c0), EC 2.3.1.179, 2.3.1.41
   H+-c0 + Malonyl-acyl-carrierprotein--c0 + Hexadecenoyl-ACP => CO2-c0 + ACP-c0 + 3-oxo-cis-vacc-11-enoyl-[acyl-carrier protein]-c0  (cytosol)
   Genes: NZ_KI912532_1_2701574_2702806 or NZ_KI912532_1_937636_936392

55. 3-oxoacyl-[acyl-carrier-protein] synthase (n-C12:1) (rxn07997_c0), EC 2.3.1.179, 2.3.1.41
   H+-c0 + Malonyl-acyl-carrierprotein--c0 + cis-dec-3-enoyl-[acyl-carrier protein] => CO2-c0 + ACP-c0 + 3-oxo-cis-dodec-5-enoyl-[acyl-carrier protein]-c0  (cytosol)
   Genes: NZ_KI912532_1_2701574_2702806 or NZ_KI912532_1_937636_936392

56. b-ketoacyl synthetase (Iso-C14:0) (rxn13667_c0), EC 2.3.1.179, 2.3.1.41
   12 H+-c0 + 8 NADPH-c0 + 4 Malonyl-acyl-carrierprotein--c0 + Iso-C6:0 ACP => 4 H2O-c0 + 4 CO2-c0 + 8 NADP-c0 + 4 ACP-c0 + Iso-C14:0 ACP  (cytosol)
   Genes: NZ_KI912532_1_2701574_2702806 or NZ_KI912532_1_937636_936392

57. b-ketoacyl synthetase (Iso-C15:0) (rxn13668_c0), EC 2.3.1.179, 2.3.1.41
   12 H+-c0 + 8 NADPH-c0 + 4 Malonyl-acyl-carrierprotein--c0 + Iso-C7:0 ACP => 4 H2O-c0 + 4 CO2-c0 + 8 NADP-c0 + 4 ACP-c0 + iso-C15:0 ACP  (cytosol)
   Genes: NZ_KI912532_1_2701574_2702806 or NZ_KI912532_1_937636_936392

58. b-ketoacyl synthetase (C15:0) (rxn13669_c0), EC 2.3.1.179, 2.3.1.41
   15 H+-c0 + 10 NADPH-c0 + 5 Malonyl-acyl-carrierprotein--c0 + Fatty Acid (n-C5:0 ACP) => 5 H2O-c0 + 5 CO2-c0 + 10 NADP-c0 + 5 ACP-c0 + pentadecanoyl-ACP (n-C15:0ACP)  (cytosol)
   Genes: NZ_KI912532_1_2701574_2702806 or NZ_KI912532_1_937636_936392

59. b-ketoacyl synthetase (Iso-C16:0) (rxn13671_c0), EC 2.3.1.179, 2.3.1.41
   15 H+-c0 + 10 NADPH-c0 + 5 Malonyl-acyl-carrierprotein--c0 + Iso-C6:0 ACP => 5 H2O-c0 + 5 CO2-c0 + 10 NADP-c0 + 5 ACP-c0 + Iso-C16:0 ACP  (cytosol)
   Genes: NZ_KI912532_1_2701574_2702806 or NZ_KI912532_1_937636_936392

60. b-ketoacyl synthetase (C17:0) (rxn13673_c0), EC 2.3.1.179, 2.3.1.41
   18 H+-c0 + 12 NADPH-c0 + 6 Malonyl-acyl-carrierprotein--c0 + Fatty Acid (n-C5:0 ACP) => 6 H2O-c0 + 6 CO2-c0 + 12 NADP-c0 + 6 ACP-c0 + heptadecanoyl-ACP (n-C17:0ACP)  (cytosol)
   Genes: NZ_KI912532_1_2701574_2702806 or NZ_KI912532_1_937636_936392

61. MALONYL-ACPDECARBOX-RXN (rxn27984_c0), EC 2.3.1.179, 2.3.1.41
   H+-c0 + Malonyl-acyl-carrierprotein--c0 => CO2-c0 + Acetyl-ACP-c0  (cytosol)
   Genes: NZ_KI912532_1_2701574_2702806 or NZ_KI912532_1_937636_936392

62. (3R)-3-Hydroxybutanoyl-[acyl-carrier-protein] hydro-lyase (3HAD80), EC 2.3.1.86
   (R)-3-Hydroxyoctanoyl-[acyl-carrier protein]-c0 => H2O-c0 + (2E)-Octenoyl-[acp]-c0  (cytosol)
   Genes: NZ_KI912532_1_2278586_2280244 or NZ_KI912532_1_2838980_2838549 or NZ_KI912532_1_3248902_3250452 or NZ_KI912532_1_615450_613840
   KEGG R04537; MetaNetX MNXR94888